iML1515_TRBA (SchubertP/DeleteriousGenes): Transport, Outer Membrane Porin (part 6 of 16)
Organism: Escherichia coli str. K-12 substr. MG1655
2073 reactions and 6 genes.
The model file names no subsystems; reactions are grouped by the subsystem or pathway that their identifiers have in BiGG, VMH, KEGG or MetaCyc, so a group may be only a fragment of its pathway.

reaction | equation | compartment | EC | gene rule | PMID
23CUMPtex_iso1: 23cUMP transport via diffusion (extracellular to periplasm) (iso1) | 2',3'-Cyclic UMP [extracellular space] → 2',3'-Cyclic UMP [periplasm] + flux forward coupling for R_23CUMPtex [cytosol] + fwd efficiency 23CUMPtex_iso1_enzyme [cytosol] | several | - | phoE [b0241] | -
23CUMPtex_iso1_REV: 23cUMP transport via diffusion (extracellular to periplasm) (rev) (iso1) | 2',3'-Cyclic UMP [periplasm] → 2',3'-Cyclic UMP [extracellular space] + flux reverse coupling for R_23CUMPtex [cytosol] + rev efficiency 23CUMPtex_iso1_enzyme [cytosol] | several | - | phoE [b0241] | -
23CUMPtex_iso2: 23cUMP transport via diffusion (extracellular to periplasm) (iso2) | 2',3'-Cyclic UMP [extracellular space] → 2',3'-Cyclic UMP [periplasm] + flux forward coupling for R_23CUMPtex [cytosol] + fwd efficiency 23CUMPtex_iso2_enzyme [cytosol] | several | - | ompF [b0929] | -
23CUMPtex_iso2_REV: 23cUMP transport via diffusion (extracellular to periplasm) (rev) (iso2) | 2',3'-Cyclic UMP [periplasm] → 2',3'-Cyclic UMP [extracellular space] + flux reverse coupling for R_23CUMPtex [cytosol] + rev efficiency 23CUMPtex_iso2_enzyme [cytosol] | several | - | ompF [b0929] | -
23CUMPtex_iso3: 23cUMP transport via diffusion (extracellular to periplasm) (iso3) | 2',3'-Cyclic UMP [extracellular space] → 2',3'-Cyclic UMP [periplasm] + flux forward coupling for R_23CUMPtex [cytosol] + fwd efficiency 23CUMPtex_iso3_enzyme [cytosol] | several | - | ompN [b1377] | -
23CUMPtex_iso3_REV: 23cUMP transport via diffusion (extracellular to periplasm) (rev) (iso3) | 2',3'-Cyclic UMP [periplasm] → 2',3'-Cyclic UMP [extracellular space] + flux reverse coupling for R_23CUMPtex [cytosol] + rev efficiency 23CUMPtex_iso3_enzyme [cytosol] | several | - | ompN [b1377] | -
23CUMPtex_iso4: 23cUMP transport via diffusion (extracellular to periplasm) (iso4) | 2',3'-Cyclic UMP [extracellular space] → 2',3'-Cyclic UMP [periplasm] + flux forward coupling for R_23CUMPtex [cytosol] + fwd efficiency 23CUMPtex_iso4_enzyme [cytosol] | several | - | ompC [b2215] | -
23CUMPtex_iso4_REV: 23cUMP transport via diffusion (extracellular to periplasm) (rev) (iso4) | 2',3'-Cyclic UMP [periplasm] → 2',3'-Cyclic UMP [extracellular space] + flux reverse coupling for R_23CUMPtex [cytosol] + rev efficiency 23CUMPtex_iso4_enzyme [cytosol] | several | - | ompC [b2215] | -
23CGMPtex_iso1: 23cGMP transport via diffusion (extracellular to periplasm) (iso1) | 2',3'-Cyclic GMP [extracellular space] → 2',3'-Cyclic GMP [periplasm] + flux forward coupling for R_23CGMPtex [cytosol] + fwd efficiency 23CGMPtex_iso1_enzyme [cytosol] | several | - | phoE [b0241] | -
23CGMPtex_iso1_REV: 23cGMP transport via diffusion (extracellular to periplasm) (rev) (iso1) | 2',3'-Cyclic GMP [periplasm] → 2',3'-Cyclic GMP [extracellular space] + flux reverse coupling for R_23CGMPtex [cytosol] + rev efficiency 23CGMPtex_iso1_enzyme [cytosol] | several | - | phoE [b0241] | -
23CGMPtex_iso2: 23cGMP transport via diffusion (extracellular to periplasm) (iso2) | 2',3'-Cyclic GMP [extracellular space] → 2',3'-Cyclic GMP [periplasm] + flux forward coupling for R_23CGMPtex [cytosol] + fwd efficiency 23CGMPtex_iso2_enzyme [cytosol] | several | - | ompF [b0929] | -
23CGMPtex_iso2_REV: 23cGMP transport via diffusion (extracellular to periplasm) (rev) (iso2) | 2',3'-Cyclic GMP [periplasm] → 2',3'-Cyclic GMP [extracellular space] + flux reverse coupling for R_23CGMPtex [cytosol] + rev efficiency 23CGMPtex_iso2_enzyme [cytosol] | several | - | ompF [b0929] | -
23CGMPtex_iso3: 23cGMP transport via diffusion (extracellular to periplasm) (iso3) | 2',3'-Cyclic GMP [extracellular space] → 2',3'-Cyclic GMP [periplasm] + flux forward coupling for R_23CGMPtex [cytosol] + fwd efficiency 23CGMPtex_iso3_enzyme [cytosol] | several | - | ompN [b1377] | -
23CGMPtex_iso3_REV: 23cGMP transport via diffusion (extracellular to periplasm) (rev) (iso3) | 2',3'-Cyclic GMP [periplasm] → 2',3'-Cyclic GMP [extracellular space] + flux reverse coupling for R_23CGMPtex [cytosol] + rev efficiency 23CGMPtex_iso3_enzyme [cytosol] | several | - | ompN [b1377] | -
23CGMPtex_iso4: 23cGMP transport via diffusion (extracellular to periplasm) (iso4) | 2',3'-Cyclic GMP [extracellular space] → 2',3'-Cyclic GMP [periplasm] + flux forward coupling for R_23CGMPtex [cytosol] + fwd efficiency 23CGMPtex_iso4_enzyme [cytosol] | several | - | ompC [b2215] | -
23CGMPtex_iso4_REV: 23cGMP transport via diffusion (extracellular to periplasm) (rev) (iso4) | 2',3'-Cyclic GMP [periplasm] → 2',3'-Cyclic GMP [extracellular space] + flux reverse coupling for R_23CGMPtex [cytosol] + rev efficiency 23CGMPtex_iso4_enzyme [cytosol] | several | - | ompC [b2215] | -
3AMPtex_iso1: 3AMP transport via diffusion (extracellular to periplasm) (iso1) | 3 AMP [extracellular space] → 3 AMP [periplasm] + flux forward coupling for R_3AMPtex [cytosol] + fwd efficiency 3AMPtex_iso1_enzyme [cytosol] | several | - | phoE [b0241] | -
3AMPtex_iso1_REV: 3AMP transport via diffusion (extracellular to periplasm) (rev) (iso1) | 3 AMP [periplasm] → 3 AMP [extracellular space] + flux reverse coupling for R_3AMPtex [cytosol] + rev efficiency 3AMPtex_iso1_enzyme [cytosol] | several | - | phoE [b0241] | -
3AMPtex_iso2: 3AMP transport via diffusion (extracellular to periplasm) (iso2) | 3 AMP [extracellular space] → 3 AMP [periplasm] + flux forward coupling for R_3AMPtex [cytosol] + fwd efficiency 3AMPtex_iso2_enzyme [cytosol] | several | - | ompF [b0929] | -
3AMPtex_iso2_REV: 3AMP transport via diffusion (extracellular to periplasm) (rev) (iso2) | 3 AMP [periplasm] → 3 AMP [extracellular space] + flux reverse coupling for R_3AMPtex [cytosol] + rev efficiency 3AMPtex_iso2_enzyme [cytosol] | several | - | ompF [b0929] | -
3AMPtex_iso3: 3AMP transport via diffusion (extracellular to periplasm) (iso3) | 3 AMP [extracellular space] → 3 AMP [periplasm] + flux forward coupling for R_3AMPtex [cytosol] + fwd efficiency 3AMPtex_iso3_enzyme [cytosol] | several | - | ompN [b1377] | -
3AMPtex_iso3_REV: 3AMP transport via diffusion (extracellular to periplasm) (rev) (iso3) | 3 AMP [periplasm] → 3 AMP [extracellular space] + flux reverse coupling for R_3AMPtex [cytosol] + rev efficiency 3AMPtex_iso3_enzyme [cytosol] | several | - | ompN [b1377] | -
3AMPtex_iso4: 3AMP transport via diffusion (extracellular to periplasm) (iso4) | 3 AMP [extracellular space] → 3 AMP [periplasm] + flux forward coupling for R_3AMPtex [cytosol] + fwd efficiency 3AMPtex_iso4_enzyme [cytosol] | several | - | ompC [b2215] | -
3AMPtex_iso4_REV: 3AMP transport via diffusion (extracellular to periplasm) (rev) (iso4) | 3 AMP [periplasm] → 3 AMP [extracellular space] + flux reverse coupling for R_3AMPtex [cytosol] + rev efficiency 3AMPtex_iso4_enzyme [cytosol] | several | - | ompC [b2215] | -
3CMPtex_iso1: 3CMP transport via diffusion (extracellular to periplasm) (iso1) | 3 CMP [extracellular space] → 3 CMP [periplasm] + flux forward coupling for R_3CMPtex [cytosol] + fwd efficiency 3CMPtex_iso1_enzyme [cytosol] | several | - | phoE [b0241] | -
3CMPtex_iso1_REV: 3CMP transport via diffusion (extracellular to periplasm) (rev) (iso1) | 3 CMP [periplasm] → 3 CMP [extracellular space] + flux reverse coupling for R_3CMPtex [cytosol] + rev efficiency 3CMPtex_iso1_enzyme [cytosol] | several | - | phoE [b0241] | -
3CMPtex_iso2: 3CMP transport via diffusion (extracellular to periplasm) (iso2) | 3 CMP [extracellular space] → 3 CMP [periplasm] + flux forward coupling for R_3CMPtex [cytosol] + fwd efficiency 3CMPtex_iso2_enzyme [cytosol] | several | - | ompF [b0929] | -
3CMPtex_iso2_REV: 3CMP transport via diffusion (extracellular to periplasm) (rev) (iso2) | 3 CMP [periplasm] → 3 CMP [extracellular space] + flux reverse coupling for R_3CMPtex [cytosol] + rev efficiency 3CMPtex_iso2_enzyme [cytosol] | several | - | ompF [b0929] | -
3CMPtex_iso3: 3CMP transport via diffusion (extracellular to periplasm) (iso3) | 3 CMP [extracellular space] → 3 CMP [periplasm] + flux forward coupling for R_3CMPtex [cytosol] + fwd efficiency 3CMPtex_iso3_enzyme [cytosol] | several | - | ompN [b1377] | -
3CMPtex_iso3_REV: 3CMP transport via diffusion (extracellular to periplasm) (rev) (iso3) | 3 CMP [periplasm] → 3 CMP [extracellular space] + flux reverse coupling for R_3CMPtex [cytosol] + rev efficiency 3CMPtex_iso3_enzyme [cytosol] | several | - | ompN [b1377] | -
3CMPtex_iso4: 3CMP transport via diffusion (extracellular to periplasm) (iso4) | 3 CMP [extracellular space] → 3 CMP [periplasm] + flux forward coupling for R_3CMPtex [cytosol] + fwd efficiency 3CMPtex_iso4_enzyme [cytosol] | several | - | ompC [b2215] | -
3CMPtex_iso4_REV: 3CMP transport via diffusion (extracellular to periplasm) (rev) (iso4) | 3 CMP [periplasm] → 3 CMP [extracellular space] + flux reverse coupling for R_3CMPtex [cytosol] + rev efficiency 3CMPtex_iso4_enzyme [cytosol] | several | - | ompC [b2215] | -
TMAtex_iso1: Trimethylamine transport via diffusion (extracellular to periplasm) (iso1) | Trimethylamine [extracellular space] → Trimethylamine [periplasm] + flux forward coupling for R_TMAtex [cytosol] + fwd efficiency TMAtex_iso1_enzyme [cytosol] | several | - | phoE [b0241] | -
TMAtex_iso1_REV: Trimethylamine transport via diffusion (extracellular to periplasm) (rev) (iso1) | Trimethylamine [periplasm] → Trimethylamine [extracellular space] + flux reverse coupling for R_TMAtex [cytosol] + rev efficiency TMAtex_iso1_enzyme [cytosol] | several | - | phoE [b0241] | -
TMAtex_iso2: Trimethylamine transport via diffusion (extracellular to periplasm) (iso2) | Trimethylamine [extracellular space] → Trimethylamine [periplasm] + flux forward coupling for R_TMAtex [cytosol] + fwd efficiency TMAtex_iso2_enzyme [cytosol] | several | - | ompF [b0929] | -
TMAtex_iso2_REV: Trimethylamine transport via diffusion (extracellular to periplasm) (rev) (iso2) | Trimethylamine [periplasm] → Trimethylamine [extracellular space] + flux reverse coupling for R_TMAtex [cytosol] + rev efficiency TMAtex_iso2_enzyme [cytosol] | several | - | ompF [b0929] | -
TMAtex_iso3: Trimethylamine transport via diffusion (extracellular to periplasm) (iso3) | Trimethylamine [extracellular space] → Trimethylamine [periplasm] + flux forward coupling for R_TMAtex [cytosol] + fwd efficiency TMAtex_iso3_enzyme [cytosol] | several | - | ompN [b1377] | -
TMAtex_iso3_REV: Trimethylamine transport via diffusion (extracellular to periplasm) (rev) (iso3) | Trimethylamine [periplasm] → Trimethylamine [extracellular space] + flux reverse coupling for R_TMAtex [cytosol] + rev efficiency TMAtex_iso3_enzyme [cytosol] | several | - | ompN [b1377] | -
TMAtex_iso4: Trimethylamine transport via diffusion (extracellular to periplasm) (iso4) | Trimethylamine [extracellular space] → Trimethylamine [periplasm] + flux forward coupling for R_TMAtex [cytosol] + fwd efficiency TMAtex_iso4_enzyme [cytosol] | several | - | ompC [b2215] | -
TMAtex_iso4_REV: Trimethylamine transport via diffusion (extracellular to periplasm) (rev) (iso4) | Trimethylamine [periplasm] → Trimethylamine [extracellular space] + flux reverse coupling for R_TMAtex [cytosol] + rev efficiency TMAtex_iso4_enzyme [cytosol] | several | - | ompC [b2215] | -
TREtex_iso1: Trehalose transport via diffusion (extracellular to periplasm) (iso1) | Trehalose [extracellular space] → Trehalose [periplasm] + flux forward coupling for R_TREtex [cytosol] + fwd efficiency TREtex_iso1_enzyme [cytosol] | several | - | phoE [b0241] | -
TREtex_iso1_REV: Trehalose transport via diffusion (extracellular to periplasm) (rev) (iso1) | Trehalose [periplasm] → Trehalose [extracellular space] + flux reverse coupling for R_TREtex [cytosol] + rev efficiency TREtex_iso1_enzyme [cytosol] | several | - | phoE [b0241] | -
TREtex_iso2: Trehalose transport via diffusion (extracellular to periplasm) (iso2) | Trehalose [extracellular space] → Trehalose [periplasm] + flux forward coupling for R_TREtex [cytosol] + fwd efficiency TREtex_iso2_enzyme [cytosol] | several | - | ompF [b0929] | -
TREtex_iso2_REV: Trehalose transport via diffusion (extracellular to periplasm) (rev) (iso2) | Trehalose [periplasm] → Trehalose [extracellular space] + flux reverse coupling for R_TREtex [cytosol] + rev efficiency TREtex_iso2_enzyme [cytosol] | several | - | ompF [b0929] | -
TREtex_iso3: Trehalose transport via diffusion (extracellular to periplasm) (iso3) | Trehalose [extracellular space] → Trehalose [periplasm] + flux forward coupling for R_TREtex [cytosol] + fwd efficiency TREtex_iso3_enzyme [cytosol] | several | - | ompN [b1377] | -
TREtex_iso3_REV: Trehalose transport via diffusion (extracellular to periplasm) (rev) (iso3) | Trehalose [periplasm] → Trehalose [extracellular space] + flux reverse coupling for R_TREtex [cytosol] + rev efficiency TREtex_iso3_enzyme [cytosol] | several | - | ompN [b1377] | -
TREtex_iso4: Trehalose transport via diffusion (extracellular to periplasm) (iso4) | Trehalose [extracellular space] → Trehalose [periplasm] + flux forward coupling for R_TREtex [cytosol] + fwd efficiency TREtex_iso4_enzyme [cytosol] | several | - | ompC [b2215] | -
TREtex_iso4_REV: Trehalose transport via diffusion (extracellular to periplasm) (rev) (iso4) | Trehalose [periplasm] → Trehalose [extracellular space] + flux reverse coupling for R_TREtex [cytosol] + rev efficiency TREtex_iso4_enzyme [cytosol] | several | - | ompC [b2215] | -
TRPtex_iso1: L-tryptophan transport via diffusion (extracellular to periplasm) (iso1) | L-Tryptophan [extracellular space] → L-Tryptophan [periplasm] + flux forward coupling for R_TRPtex [cytosol] + fwd efficiency TRPtex_iso1_enzyme [cytosol] | several | - | phoE [b0241] | -
TRPtex_iso1_REV: L-tryptophan transport via diffusion (extracellular to periplasm) (rev) (iso1) | L-Tryptophan [periplasm] → L-Tryptophan [extracellular space] + flux reverse coupling for R_TRPtex [cytosol] + rev efficiency TRPtex_iso1_enzyme [cytosol] | several | - | phoE [b0241] | -
TRPtex_iso2: L-tryptophan transport via diffusion (extracellular to periplasm) (iso2) | L-Tryptophan [extracellular space] → L-Tryptophan [periplasm] + flux forward coupling for R_TRPtex [cytosol] + fwd efficiency TRPtex_iso2_enzyme [cytosol] | several | - | ompF [b0929] | -
TRPtex_iso2_REV: L-tryptophan transport via diffusion (extracellular to periplasm) (rev) (iso2) | L-Tryptophan [periplasm] → L-Tryptophan [extracellular space] + flux reverse coupling for R_TRPtex [cytosol] + rev efficiency TRPtex_iso2_enzyme [cytosol] | several | - | ompF [b0929] | -
TRPtex_iso3: L-tryptophan transport via diffusion (extracellular to periplasm) (iso3) | L-Tryptophan [extracellular space] → L-Tryptophan [periplasm] + flux forward coupling for R_TRPtex [cytosol] + fwd efficiency TRPtex_iso3_enzyme [cytosol] | several | - | ompN [b1377] | -
TRPtex_iso3_REV: L-tryptophan transport via diffusion (extracellular to periplasm) (rev) (iso3) | L-Tryptophan [periplasm] → L-Tryptophan [extracellular space] + flux reverse coupling for R_TRPtex [cytosol] + rev efficiency TRPtex_iso3_enzyme [cytosol] | several | - | ompN [b1377] | -
TRPtex_iso4: L-tryptophan transport via diffusion (extracellular to periplasm) (iso4) | L-Tryptophan [extracellular space] → L-Tryptophan [periplasm] + flux forward coupling for R_TRPtex [cytosol] + fwd efficiency TRPtex_iso4_enzyme [cytosol] | several | - | ompC [b2215] | -
TRPtex_iso4_REV: L-tryptophan transport via diffusion (extracellular to periplasm) (rev) (iso4) | L-Tryptophan [periplasm] → L-Tryptophan [extracellular space] + flux reverse coupling for R_TRPtex [cytosol] + rev efficiency TRPtex_iso4_enzyme [cytosol] | several | - | ompC [b2215] | -
PNTOtex_iso1: Pantothenate transport via diffusion (extracellular to periplasm) (iso1) | (R)-Pantothenate [extracellular space] → (R)-Pantothenate [periplasm] + flux forward coupling for R_PNTOtex [cytosol] + fwd efficiency PNTOtex_iso1_enzyme [cytosol] | several | - | phoE [b0241] | -
PNTOtex_iso1_REV: Pantothenate transport via diffusion (extracellular to periplasm) (rev) (iso1) | (R)-Pantothenate [periplasm] → (R)-Pantothenate [extracellular space] + flux reverse coupling for R_PNTOtex [cytosol] + rev efficiency PNTOtex_iso1_enzyme [cytosol] | several | - | phoE [b0241] | -
PNTOtex_iso2: Pantothenate transport via diffusion (extracellular to periplasm) (iso2) | (R)-Pantothenate [extracellular space] → (R)-Pantothenate [periplasm] + flux forward coupling for R_PNTOtex [cytosol] + fwd efficiency PNTOtex_iso2_enzyme [cytosol] | several | - | ompF [b0929] | -
PNTOtex_iso2_REV: Pantothenate transport via diffusion (extracellular to periplasm) (rev) (iso2) | (R)-Pantothenate [periplasm] → (R)-Pantothenate [extracellular space] + flux reverse coupling for R_PNTOtex [cytosol] + rev efficiency PNTOtex_iso2_enzyme [cytosol] | several | - | ompF [b0929] | -
PNTOtex_iso3: Pantothenate transport via diffusion (extracellular to periplasm) (iso3) | (R)-Pantothenate [extracellular space] → (R)-Pantothenate [periplasm] + flux forward coupling for R_PNTOtex [cytosol] + fwd efficiency PNTOtex_iso3_enzyme [cytosol] | several | - | ompN [b1377] | -
PNTOtex_iso3_REV: Pantothenate transport via diffusion (extracellular to periplasm) (rev) (iso3) | (R)-Pantothenate [periplasm] → (R)-Pantothenate [extracellular space] + flux reverse coupling for R_PNTOtex [cytosol] + rev efficiency PNTOtex_iso3_enzyme [cytosol] | several | - | ompN [b1377] | -
PNTOtex_iso4: Pantothenate transport via diffusion (extracellular to periplasm) (iso4) | (R)-Pantothenate [extracellular space] → (R)-Pantothenate [periplasm] + flux forward coupling for R_PNTOtex [cytosol] + fwd efficiency PNTOtex_iso4_enzyme [cytosol] | several | - | ompC [b2215] | -
PNTOtex_iso4_REV: Pantothenate transport via diffusion (extracellular to periplasm) (rev) (iso4) | (R)-Pantothenate [periplasm] → (R)-Pantothenate [extracellular space] + flux reverse coupling for R_PNTOtex [cytosol] + rev efficiency PNTOtex_iso4_enzyme [cytosol] | several | - | ompC [b2215] | -
TSULtex_iso1: Thiosulfate transport via diffusion (extracellular to periplasm) (iso1) | Thiosulfate [extracellular space] → Thiosulfate [periplasm] + flux forward coupling for R_TSULtex [cytosol] + fwd efficiency TSULtex_iso1_enzyme [cytosol] | several | - | phoE [b0241] | -
TSULtex_iso1_REV: Thiosulfate transport via diffusion (extracellular to periplasm) (rev) (iso1) | Thiosulfate [periplasm] → Thiosulfate [extracellular space] + flux reverse coupling for R_TSULtex [cytosol] + rev efficiency TSULtex_iso1_enzyme [cytosol] | several | - | phoE [b0241] | -
TSULtex_iso2: Thiosulfate transport via diffusion (extracellular to periplasm) (iso2) | Thiosulfate [extracellular space] → Thiosulfate [periplasm] + flux forward coupling for R_TSULtex [cytosol] + fwd efficiency TSULtex_iso2_enzyme [cytosol] | several | - | ompF [b0929] | -
TSULtex_iso2_REV: Thiosulfate transport via diffusion (extracellular to periplasm) (rev) (iso2) | Thiosulfate [periplasm] → Thiosulfate [extracellular space] + flux reverse coupling for R_TSULtex [cytosol] + rev efficiency TSULtex_iso2_enzyme [cytosol] | several | - | ompF [b0929] | -
TSULtex_iso3: Thiosulfate transport via diffusion (extracellular to periplasm) (iso3) | Thiosulfate [extracellular space] → Thiosulfate [periplasm] + flux forward coupling for R_TSULtex [cytosol] + fwd efficiency TSULtex_iso3_enzyme [cytosol] | several | - | ompN [b1377] | -
TSULtex_iso3_REV: Thiosulfate transport via diffusion (extracellular to periplasm) (rev) (iso3) | Thiosulfate [periplasm] → Thiosulfate [extracellular space] + flux reverse coupling for R_TSULtex [cytosol] + rev efficiency TSULtex_iso3_enzyme [cytosol] | several | - | ompN [b1377] | -
TSULtex_iso4: Thiosulfate transport via diffusion (extracellular to periplasm) (iso4) | Thiosulfate [extracellular space] → Thiosulfate [periplasm] + flux forward coupling for R_TSULtex [cytosol] + fwd efficiency TSULtex_iso4_enzyme [cytosol] | several | - | ompC [b2215] | -
TSULtex_iso4_REV: Thiosulfate transport via diffusion (extracellular to periplasm) (rev) (iso4) | Thiosulfate [periplasm] → Thiosulfate [extracellular space] + flux reverse coupling for R_TSULtex [cytosol] + rev efficiency TSULtex_iso4_enzyme [cytosol] | several | - | ompC [b2215] | -
TYRtex_iso1: L-tyrosine transport via diffusion (extracellular to periplasm) (iso1) | L-Tyrosine [extracellular space] → L-Tyrosine [periplasm] + flux forward coupling for R_TYRtex [cytosol] + fwd efficiency TYRtex_iso1_enzyme [cytosol] | several | - | phoE [b0241] | -
TYRtex_iso1_REV: L-tyrosine transport via diffusion (extracellular to periplasm) (rev) (iso1) | L-Tyrosine [periplasm] → L-Tyrosine [extracellular space] + flux reverse coupling for R_TYRtex [cytosol] + rev efficiency TYRtex_iso1_enzyme [cytosol] | several | - | phoE [b0241] | -
TYRtex_iso2: L-tyrosine transport via diffusion (extracellular to periplasm) (iso2) | L-Tyrosine [extracellular space] → L-Tyrosine [periplasm] + flux forward coupling for R_TYRtex [cytosol] + fwd efficiency TYRtex_iso2_enzyme [cytosol] | several | - | ompF [b0929] | -
TYRtex_iso2_REV: L-tyrosine transport via diffusion (extracellular to periplasm) (rev) (iso2) | L-Tyrosine [periplasm] → L-Tyrosine [extracellular space] + flux reverse coupling for R_TYRtex [cytosol] + rev efficiency TYRtex_iso2_enzyme [cytosol] | several | - | ompF [b0929] | -
TYRtex_iso3: L-tyrosine transport via diffusion (extracellular to periplasm) (iso3) | L-Tyrosine [extracellular space] → L-Tyrosine [periplasm] + flux forward coupling for R_TYRtex [cytosol] + fwd efficiency TYRtex_iso3_enzyme [cytosol] | several | - | ompN [b1377] | -
TYRtex_iso3_REV: L-tyrosine transport via diffusion (extracellular to periplasm) (rev) (iso3) | L-Tyrosine [periplasm] → L-Tyrosine [extracellular space] + flux reverse coupling for R_TYRtex [cytosol] + rev efficiency TYRtex_iso3_enzyme [cytosol] | several | - | ompN [b1377] | -
TYRtex_iso4: L-tyrosine transport via diffusion (extracellular to periplasm) (iso4) | L-Tyrosine [extracellular space] → L-Tyrosine [periplasm] + flux forward coupling for R_TYRtex [cytosol] + fwd efficiency TYRtex_iso4_enzyme [cytosol] | several | - | ompC [b2215] | -
TYRtex_iso4_REV: L-tyrosine transport via diffusion (extracellular to periplasm) (rev) (iso4) | L-Tyrosine [periplasm] → L-Tyrosine [extracellular space] + flux reverse coupling for R_TYRtex [cytosol] + rev efficiency TYRtex_iso4_enzyme [cytosol] | several | - | ompC [b2215] | -
URAtex_iso1: Uracil transport via diffusion (extracellular to periplasm) (iso1) | Uracil [extracellular space] → Uracil [periplasm] + flux forward coupling for R_URAtex [cytosol] + fwd efficiency URAtex_iso1_enzyme [cytosol] | several | - | phoE [b0241] | -
URAtex_iso1_REV: Uracil transport via diffusion (extracellular to periplasm) (rev) (iso1) | Uracil [periplasm] → Uracil [extracellular space] + flux reverse coupling for R_URAtex [cytosol] + rev efficiency URAtex_iso1_enzyme [cytosol] | several | - | phoE [b0241] | -
URAtex_iso2: Uracil transport via diffusion (extracellular to periplasm) (iso2) | Uracil [extracellular space] → Uracil [periplasm] + flux forward coupling for R_URAtex [cytosol] + fwd efficiency URAtex_iso2_enzyme [cytosol] | several | - | ompF [b0929] | -
URAtex_iso2_REV: Uracil transport via diffusion (extracellular to periplasm) (rev) (iso2) | Uracil [periplasm] → Uracil [extracellular space] + flux reverse coupling for R_URAtex [cytosol] + rev efficiency URAtex_iso2_enzyme [cytosol] | several | - | ompF [b0929] | -
URAtex_iso3: Uracil transport via diffusion (extracellular to periplasm) (iso3) | Uracil [extracellular space] → Uracil [periplasm] + flux forward coupling for R_URAtex [cytosol] + fwd efficiency URAtex_iso3_enzyme [cytosol] | several | - | ompN [b1377] | -
URAtex_iso3_REV: Uracil transport via diffusion (extracellular to periplasm) (rev) (iso3) | Uracil [periplasm] → Uracil [extracellular space] + flux reverse coupling for R_URAtex [cytosol] + rev efficiency URAtex_iso3_enzyme [cytosol] | several | - | ompN [b1377] | -
URAtex_iso4: Uracil transport via diffusion (extracellular to periplasm) (iso4) | Uracil [extracellular space] → Uracil [periplasm] + flux forward coupling for R_URAtex [cytosol] + fwd efficiency URAtex_iso4_enzyme [cytosol] | several | - | ompC [b2215] | -
URAtex_iso4_REV: Uracil transport via diffusion (extracellular to periplasm) (rev) (iso4) | Uracil [periplasm] → Uracil [extracellular space] + flux reverse coupling for R_URAtex [cytosol] + rev efficiency URAtex_iso4_enzyme [cytosol] | several | - | ompC [b2215] | -
UREAtex_iso1: Urea transport via diffusion (extracellular to periplasm) (iso1) | Urea [extracellular space] → Urea [periplasm] + flux forward coupling for R_UREAtex [cytosol] + fwd efficiency UREAtex_iso1_enzyme [cytosol] | several | - | phoE [b0241] | -
UREAtex_iso1_REV: Urea transport via diffusion (extracellular to periplasm) (rev) (iso1) | Urea [periplasm] → Urea [extracellular space] + flux reverse coupling for R_UREAtex [cytosol] + rev efficiency UREAtex_iso1_enzyme [cytosol] | several | - | phoE [b0241] | -
UREAtex_iso2: Urea transport via diffusion (extracellular to periplasm) (iso2) | Urea [extracellular space] → Urea [periplasm] + flux forward coupling for R_UREAtex [cytosol] + fwd efficiency UREAtex_iso2_enzyme [cytosol] | several | - | ompF [b0929] | -
UREAtex_iso2_REV: Urea transport via diffusion (extracellular to periplasm) (rev) (iso2) | Urea [periplasm] → Urea [extracellular space] + flux reverse coupling for R_UREAtex [cytosol] + rev efficiency UREAtex_iso2_enzyme [cytosol] | several | - | ompF [b0929] | -
UREAtex_iso3: Urea transport via diffusion (extracellular to periplasm) (iso3) | Urea [extracellular space] → Urea [periplasm] + flux forward coupling for R_UREAtex [cytosol] + fwd efficiency UREAtex_iso3_enzyme [cytosol] | several | - | ompN [b1377] | -
UREAtex_iso3_REV: Urea transport via diffusion (extracellular to periplasm) (rev) (iso3) | Urea [periplasm] → Urea [extracellular space] + flux reverse coupling for R_UREAtex [cytosol] + rev efficiency UREAtex_iso3_enzyme [cytosol] | several | - | ompN [b1377] | -
UREAtex_iso4: Urea transport via diffusion (extracellular to periplasm) (iso4) | Urea [extracellular space] → Urea [periplasm] + flux forward coupling for R_UREAtex [cytosol] + fwd efficiency UREAtex_iso4_enzyme [cytosol] | several | - | ompC [b2215] | -
UREAtex_iso4_REV: Urea transport via diffusion (extracellular to periplasm) (rev) (iso4) | Urea [periplasm] → Urea [extracellular space] + flux reverse coupling for R_UREAtex [cytosol] + rev efficiency UREAtex_iso4_enzyme [cytosol] | several | - | ompC [b2215] | -
ETHSO3tex_iso1: Ethanesulfonate transport via diffusion (extracellular to periplasm) (iso1) | Ethanesulfonate [extracellular space] → Ethanesulfonate [periplasm] + flux forward coupling for R_ETHSO3tex [cytosol] + fwd efficiency ETHSO3tex_iso1_enzyme [cytosol] | several | - | phoE [b0241] | -
ETHSO3tex_iso1_REV: Ethanesulfonate transport via diffusion (extracellular to periplasm) (rev) (iso1) | Ethanesulfonate [periplasm] → Ethanesulfonate [extracellular space] + flux reverse coupling for R_ETHSO3tex [cytosol] + rev efficiency ETHSO3tex_iso1_enzyme [cytosol] | several | - | phoE [b0241] | -
ETHSO3tex_iso2: Ethanesulfonate transport via diffusion (extracellular to periplasm) (iso2) | Ethanesulfonate [extracellular space] → Ethanesulfonate [periplasm] + flux forward coupling for R_ETHSO3tex [cytosol] + fwd efficiency ETHSO3tex_iso2_enzyme [cytosol] | several | - | ompF [b0929] | -
ETHSO3tex_iso2_REV: Ethanesulfonate transport via diffusion (extracellular to periplasm) (rev) (iso2) | Ethanesulfonate [periplasm] → Ethanesulfonate [extracellular space] + flux reverse coupling for R_ETHSO3tex [cytosol] + rev efficiency ETHSO3tex_iso2_enzyme [cytosol] | several | - | ompF [b0929] | -
ETHSO3tex_iso3: Ethanesulfonate transport via diffusion (extracellular to periplasm) (iso3) | Ethanesulfonate [extracellular space] → Ethanesulfonate [periplasm] + flux forward coupling for R_ETHSO3tex [cytosol] + fwd efficiency ETHSO3tex_iso3_enzyme [cytosol] | several | - | ompN [b1377] | -
ETHSO3tex_iso3_REV: Ethanesulfonate transport via diffusion (extracellular to periplasm) (rev) (iso3) | Ethanesulfonate [periplasm] → Ethanesulfonate [extracellular space] + flux reverse coupling for R_ETHSO3tex [cytosol] + rev efficiency ETHSO3tex_iso3_enzyme [cytosol] | several | - | ompN [b1377] | -
ETHSO3tex_iso4: Ethanesulfonate transport via diffusion (extracellular to periplasm) (iso4) | Ethanesulfonate [extracellular space] → Ethanesulfonate [periplasm] + flux forward coupling for R_ETHSO3tex [cytosol] + fwd efficiency ETHSO3tex_iso4_enzyme [cytosol] | several | - | ompC [b2215] | -
ETHSO3tex_iso4_REV: Ethanesulfonate transport via diffusion (extracellular to periplasm) (rev) (iso4) | Ethanesulfonate [periplasm] → Ethanesulfonate [extracellular space] + flux reverse coupling for R_ETHSO3tex [cytosol] + rev efficiency ETHSO3tex_iso4_enzyme [cytosol] | several | - | ompC [b2215] | -
BUTSO3tex_iso1: Butanesulfonate transport via diffusion (extracellular to periplasm) (iso1) | Butanesulfonate [extracellular space] → Butanesulfonate [periplasm] + flux forward coupling for R_BUTSO3tex [cytosol] + fwd efficiency BUTSO3tex_iso1_enzyme [cytosol] | several | - | phoE [b0241] | -
BUTSO3tex_iso1_REV: Butanesulfonate transport via diffusion (extracellular to periplasm) (rev) (iso1) | Butanesulfonate [periplasm] → Butanesulfonate [extracellular space] + flux reverse coupling for R_BUTSO3tex [cytosol] + rev efficiency BUTSO3tex_iso1_enzyme [cytosol] | several | - | phoE [b0241] | -
BUTSO3tex_iso2: Butanesulfonate transport via diffusion (extracellular to periplasm) (iso2) | Butanesulfonate [extracellular space] → Butanesulfonate [periplasm] + flux forward coupling for R_BUTSO3tex [cytosol] + fwd efficiency BUTSO3tex_iso2_enzyme [cytosol] | several | - | ompF [b0929] | -
BUTSO3tex_iso2_REV: Butanesulfonate transport via diffusion (extracellular to periplasm) (rev) (iso2) | Butanesulfonate [periplasm] → Butanesulfonate [extracellular space] + flux reverse coupling for R_BUTSO3tex [cytosol] + rev efficiency BUTSO3tex_iso2_enzyme [cytosol] | several | - | ompF [b0929] | -
BUTSO3tex_iso3: Butanesulfonate transport via diffusion (extracellular to periplasm) (iso3) | Butanesulfonate [extracellular space] → Butanesulfonate [periplasm] + flux forward coupling for R_BUTSO3tex [cytosol] + fwd efficiency BUTSO3tex_iso3_enzyme [cytosol] | several | - | ompN [b1377] | -
BUTSO3tex_iso3_REV: Butanesulfonate transport via diffusion (extracellular to periplasm) (rev) (iso3) | Butanesulfonate [periplasm] → Butanesulfonate [extracellular space] + flux reverse coupling for R_BUTSO3tex [cytosol] + rev efficiency BUTSO3tex_iso3_enzyme [cytosol] | several | - | ompN [b1377] | -
BUTSO3tex_iso4: Butanesulfonate transport via diffusion (extracellular to periplasm) (iso4) | Butanesulfonate [extracellular space] → Butanesulfonate [periplasm] + flux forward coupling for R_BUTSO3tex [cytosol] + fwd efficiency BUTSO3tex_iso4_enzyme [cytosol] | several | - | ompC [b2215] | -
BUTSO3tex_iso4_REV: Butanesulfonate transport via diffusion (extracellular to periplasm) (rev) (iso4) | Butanesulfonate [periplasm] → Butanesulfonate [extracellular space] + flux reverse coupling for R_BUTSO3tex [cytosol] + rev efficiency BUTSO3tex_iso4_enzyme [cytosol] | several | - | ompC [b2215] | -
LIPOtex_iso1: Lipoate transport via diffusion (extracellular to periplasm) (iso1) | Lipoate [extracellular space] → Lipoate [periplasm] + flux forward coupling for R_LIPOtex [cytosol] + fwd efficiency LIPOtex_iso1_enzyme [cytosol] | several | - | phoE [b0241] | -
LIPOtex_iso1_REV: Lipoate transport via diffusion (extracellular to periplasm) (rev) (iso1) | Lipoate [periplasm] → Lipoate [extracellular space] + flux reverse coupling for R_LIPOtex [cytosol] + rev efficiency LIPOtex_iso1_enzyme [cytosol] | several | - | phoE [b0241] | -
LIPOtex_iso2: Lipoate transport via diffusion (extracellular to periplasm) (iso2) | Lipoate [extracellular space] → Lipoate [periplasm] + flux forward coupling for R_LIPOtex [cytosol] + fwd efficiency LIPOtex_iso2_enzyme [cytosol] | several | - | ompF [b0929] | -
LIPOtex_iso2_REV: Lipoate transport via diffusion (extracellular to periplasm) (rev) (iso2) | Lipoate [periplasm] → Lipoate [extracellular space] + flux reverse coupling for R_LIPOtex [cytosol] + rev efficiency LIPOtex_iso2_enzyme [cytosol] | several | - | ompF [b0929] | -
LIPOtex_iso3: Lipoate transport via diffusion (extracellular to periplasm) (iso3) | Lipoate [extracellular space] → Lipoate [periplasm] + flux forward coupling for R_LIPOtex [cytosol] + fwd efficiency LIPOtex_iso3_enzyme [cytosol] | several | - | ompN [b1377] | -
LIPOtex_iso3_REV: Lipoate transport via diffusion (extracellular to periplasm) (rev) (iso3) | Lipoate [periplasm] → Lipoate [extracellular space] + flux reverse coupling for R_LIPOtex [cytosol] + rev efficiency LIPOtex_iso3_enzyme [cytosol] | several | - | ompN [b1377] | -
LIPOtex_iso4: Lipoate transport via diffusion (extracellular to periplasm) (iso4) | Lipoate [extracellular space] → Lipoate [periplasm] + flux forward coupling for R_LIPOtex [cytosol] + fwd efficiency LIPOtex_iso4_enzyme [cytosol] | several | - | ompC [b2215] | -
LIPOtex_iso4_REV: Lipoate transport via diffusion (extracellular to periplasm) (rev) (iso4) | Lipoate [periplasm] → Lipoate [extracellular space] + flux reverse coupling for R_LIPOtex [cytosol] + rev efficiency LIPOtex_iso4_enzyme [cytosol] | several | - | ompC [b2215] | -
VALtex_iso1: L-valine transport via diffusion (extracellular to periplasm) (iso1) | L-Valine [extracellular space] → L-Valine [periplasm] + flux forward coupling for R_VALtex [cytosol] + fwd efficiency VALtex_iso1_enzyme [cytosol] | several | - | phoE [b0241] | -
VALtex_iso1_REV: L-valine transport via diffusion (extracellular to periplasm) (rev) (iso1) | L-Valine [periplasm] → L-Valine [extracellular space] + flux reverse coupling for R_VALtex [cytosol] + rev efficiency VALtex_iso1_enzyme [cytosol] | several | - | phoE [b0241] | -
VALtex_iso2: L-valine transport via diffusion (extracellular to periplasm) (iso2) | L-Valine [extracellular space] → L-Valine [periplasm] + flux forward coupling for R_VALtex [cytosol] + fwd efficiency VALtex_iso2_enzyme [cytosol] | several | - | ompF [b0929] | -
VALtex_iso2_REV: L-valine transport via diffusion (extracellular to periplasm) (rev) (iso2) | L-Valine [periplasm] → L-Valine [extracellular space] + flux reverse coupling for R_VALtex [cytosol] + rev efficiency VALtex_iso2_enzyme [cytosol] | several | - | ompF [b0929] | -
VALtex_iso3: L-valine transport via diffusion (extracellular to periplasm) (iso3) | L-Valine [extracellular space] → L-Valine [periplasm] + flux forward coupling for R_VALtex [cytosol] + fwd efficiency VALtex_iso3_enzyme [cytosol] | several | - | ompN [b1377] | -
VALtex_iso3_REV: L-valine transport via diffusion (extracellular to periplasm) (rev) (iso3) | L-Valine [periplasm] → L-Valine [extracellular space] + flux reverse coupling for R_VALtex [cytosol] + rev efficiency VALtex_iso3_enzyme [cytosol] | several | - | ompN [b1377] | -
VALtex_iso4: L-valine transport via diffusion (extracellular to periplasm) (iso4) | L-Valine [extracellular space] → L-Valine [periplasm] + flux forward coupling for R_VALtex [cytosol] + fwd efficiency VALtex_iso4_enzyme [cytosol] | several | - | ompC [b2215] | -
VALtex_iso4_REV: L-valine transport via diffusion (extracellular to periplasm) (rev) (iso4) | L-Valine [periplasm] → L-Valine [extracellular space] + flux reverse coupling for R_VALtex [cytosol] + rev efficiency VALtex_iso4_enzyme [cytosol] | several | - | ompC [b2215] | -
XANtex_iso1: Xanthine transport via diffusion (extracellular to periplasm) (iso1) | Xanthine [extracellular space] → Xanthine [periplasm] + flux forward coupling for R_XANtex [cytosol] + fwd efficiency XANtex_iso1_enzyme [cytosol] | several | - | phoE [b0241] | -
XANtex_iso1_REV: Xanthine transport via diffusion (extracellular to periplasm) (rev) (iso1) | Xanthine [periplasm] → Xanthine [extracellular space] + flux reverse coupling for R_XANtex [cytosol] + rev efficiency XANtex_iso1_enzyme [cytosol] | several | - | phoE [b0241] | -
XANtex_iso2: Xanthine transport via diffusion (extracellular to periplasm) (iso2) | Xanthine [extracellular space] → Xanthine [periplasm] + flux forward coupling for R_XANtex [cytosol] + fwd efficiency XANtex_iso2_enzyme [cytosol] | several | - | ompF [b0929] | -
XANtex_iso2_REV: Xanthine transport via diffusion (extracellular to periplasm) (rev) (iso2) | Xanthine [periplasm] → Xanthine [extracellular space] + flux reverse coupling for R_XANtex [cytosol] + rev efficiency XANtex_iso2_enzyme [cytosol] | several | - | ompF [b0929] | -
XANtex_iso3: Xanthine transport via diffusion (extracellular to periplasm) (iso3) | Xanthine [extracellular space] → Xanthine [periplasm] + flux forward coupling for R_XANtex [cytosol] + fwd efficiency XANtex_iso3_enzyme [cytosol] | several | - | ompN [b1377] | -
XANtex_iso3_REV: Xanthine transport via diffusion (extracellular to periplasm) (rev) (iso3) | Xanthine [periplasm] → Xanthine [extracellular space] + flux reverse coupling for R_XANtex [cytosol] + rev efficiency XANtex_iso3_enzyme [cytosol] | several | - | ompN [b1377] | -